A KEGG organism pathway
Organism: Halodesulfurarchaeum formicicum HSR6 (Prokaryotes > Archaea > Methanobacteriota > Halodesulfurarchaeum)
Projected from a reference pathway through KEGG orthologs, so not all of it need apply to this organism.

Reaction sequence 1
1. L-Aspartate => 4-Phospho-L-aspartate. ATP + L-Aspartate <=> ADP + 4-Phospho-L-aspartate (R00480, EC 2.7.2.4). Catalysed by aspartate kinase: lysC (HSR6_0006).
2. 4-Phospho-L-aspartate => L-Aspartate 4-semialdehyde. L-Aspartate 4-semialdehyde + Orthophosphate + NADP+ <=> 4-Phospho-L-aspartate + NADPH + H+ (R02291, EC 1.2.1.11). Catalysed by aspartate-semialdehyde dehydrogenase: asd (HSR6_0522).
3. L-Aspartate 4-semialdehyde <=> L-Homoserine. L-Homoserine + NAD+ <=> L-Aspartate 4-semialdehyde + NADH + H+ (R01773, EC 1.1.1.3). Catalysed by homoserine dehydrogenase: HSR6_1631. Alternatively: L-Homoserine + NADP+ <=> L-Aspartate 4-semialdehyde + NADPH + H+ (R01775, EC 1.1.1.3). Catalysed by homoserine dehydrogenase: HSR6_1631.
4. L-Homoserine => O-Phospho-L-homoserine. ATP + L-Homoserine <=> ADP + O-Phospho-L-homoserine (R01771, EC 2.7.1.39). Catalysed by homoserine kinase: thrB (HSR6_0364).
5. O-Phospho-L-homoserine => L-Threonine. O-Phospho-L-homoserine + H2O <=> L-Threonine + Orthophosphate (R01466, EC 4.2.3.1). Catalysed by threonine synthase: thrC (HSR6_1037), thrC2 (HSR6_1091), thrC3 (HSR6_1946), thrC4 (HSR6_2134).

Reaction sequence 2
1. Glycine + Lipoylprotein <=> [Protein]-S8-aminomethyldihydrolipoyllysine + CO2 (R03425, EC 1.4.4.2). Catalysed by glycine cleavage system P protein (glycine dehydrogenase) subunit 1: gcvP1 (HSR6_0489); glycine cleavage system P protein (glycine dehydrogenase) subunit 2: gcvP2 (HSR6_0490).
2. [Protein]-S8-aminomethyldihydrolipoyllysine + Tetrahydrofolate <=> Dihydrolipoylprotein + 5,10-Methylenetetrahydrofolate + Ammonia (R04125, EC 2.1.2.10). Catalysed by glycine cleavage system T protein (aminomethyltransferase): gcvT (HSR6_0487).
3. Dihydrolipoylprotein => Lipoylprotein. Dihydrolipoylprotein + NAD+ <=> Lipoylprotein + NADH + H+ (R03815, EC 1.8.1.4). Catalysed by dihydrolipoyl dehydrogenase: lpdA (HSR6_0180).
4. From the substrate of step 2: Glycine + Tetrahydrofolate => Ammonia + 5,10-Methylenetetrahydrofolate. Glycine + Tetrahydrofolate + NAD+ <=> 5,10-Methylenetetrahydrofolate + Ammonia + CO2 + NADH + H+ (R01221, EC 1.4.1.27). Catalysed by glycine cleavage system P protein (glycine dehydrogenase) subunit 1: gcvP1; glycine cleavage system P protein (glycine dehydrogenase) subunit 2: gcvP2; dihydrolipoyl dehydrogenase: lpdA; glycine cleavage system T protein (aminomethyltransferase): gcvT; glycine cleavage system H protein: HSR6_0488.

Further reactions
Glycine <=> L-Serine. 5,10-Methylenetetrahydrofolate + Glycine + H2O <=> Tetrahydrofolate + L-Serine (R00945, EC 2.1.2.1). Catalysed by glycine hydroxymethyltransferase: glyA (HSR6_0697).
L-Serine => Pyruvate. L-Serine <=> Pyruvate + Ammonia (R00220, EC 4.3.1.19). Catalysed by threonine dehydratase: ilvA (HSR6_1950).
L-Threonine <=> Glycine. L-Threonine <=> Glycine + Acetaldehyde (R00751, EC 4.1.2.48). Catalysed by threonine aldolase: ltaE (HSR6_2125).
Glycine <=> L-2-Amino-3-oxobutanoic acid. Acetyl-CoA + Glycine <=> CoA + L-2-Amino-3-oxobutanoic acid (R00371, EC 2.3.1.29). Catalysed by glycine C-acetyltransferase: kbl (HSR6_1736).
Glycine <=> L-Allothreonine. L-Allothreonine <=> Glycine + Acetaldehyde (R06171, EC 4.1.2.48). Catalysed by threonine aldolase: ltaE.
L-Threonine => 2-Oxobutanoate. L-Threonine <=> 2-Oxobutanoate + Ammonia (R00996, EC 4.3.1.19). Catalysed by threonine dehydratase: ilvA.
L-Serine => L-Tryptophan. L-Serine + Indoleglycerol phosphate <=> L-Tryptophan + D-Glyceraldehyde 3-phosphate + H2O (R02722, EC 4.2.1.20). Catalysed by tryptophan synthase alpha chain: trpA (HSR6_1512); tryptophan synthase beta chain: trpB (HSR6_0028), trpB2 (HSR6_1513).
D-Glycerate => 2-Phospho-D-glycerate. D-Glycerate + ATP <=> 2-Phospho-D-glycerate + ADP (R08572, EC 2.7.1.165). Catalysed by glycerate 2-kinase: gckA (HSR6_1475).
2-Phospho-D-glycerate <=> 3-Phospho-D-glycerate (R01518, EC 5.4.2.12). Catalysed by 2,3-bisphosphoglycerate-independent phosphoglycerate mutase: gpmI (HSR6_1899).

This pathway is Glycine, serine and threonine metabolism - Halodesulfurarchaeum formicicum HSR6.
KEGG pathway hhsr00260
Class: Metabolism > Amino acid metabolism

Modules complete in this genome
Threonine biosynthesis, aspartate => homoserine => threonine (M00018)
Glycine cleavage system (M00621)
